1432052.3 (emmamglass/ProbioticsAndWomensHealth): Lysine biosynthesis
Organism: Eisenbergiella tayi
14 reactions and 34 genes.
The model file names no subsystems; reactions are grouped by the subsystem or pathway that their identifiers have in BiGG, VMH, KEGG or MetaCyc, so a group may be only a fragment of its pathway.
Identifiers like boa:Bovatus_02363 are KEGG genes, often of other species, which seem to stand in for this genome's matching genes.

1. 2-Aminoadipic Aminotransferase (rxn17384_c), EC 2.6.1.39
   L-2-Aminoadipate + 2-Oxoglutarate <-> 2-Oxoadipate + L-Glutamate  (cytosol)
   Genes: boa:Bovatus_02363 or ssm:Spirs_3683 or bpro:PMF13cell1_04093 or cdrk:B9W14_12950 or clj:CLJU_c29430 or byl:A4V09_06330 or psor:RSJ16_02955 or clb:Clo1100_2190 or mas:Mahau_2250 or bsy:I653_04775

2. Acetyl-L,L-diaminopimelate aminotransferase (rxn03086_c), EC 2.6.1.-
   N-acetyl-LL-2,6-diaminopimelate + 2-Oxoglutarate <-> L-Glutamate + L-2-Acetamido-6-oxopimelate  (cytosol)
   Genes: stea:C0679_14595

3. N-Succinyl-L-2,6-Diaminoheptanedioate:2-Oxoglutarate Amino-Transferase (rxn03087_c), EC 2.6.1.17
   N-Succinyl-L-2,6-diaminopimelate + 2-Oxoglutarate <-> N-Succinyl-L-2-amino-6-oxopimelate + L-Glutamate  (cytosol)
   Genes: bhu:bhn_I1653 or lpil:LIP_0307

4. Succinyl-Coa:2,3,4,5-Tetrahydropyridine-2,6-Dicarboxylate N-Succinyltransferase (rxn03031_c), EC 2.3.1.117
   H2O + Succinyl-CoA + tetrahydrodipicolinate <-> N-Succinyl-L-2-amino-6-oxopimelate + CoA  (cytosol)

5. Acetyl-CoA:L-2,3,4,5-tetrahydrodipicolinate N2-acetyltransferase (rxn03030_c), EC 2.3.1.89
   tetrahydrodipicolinate + H2O + Acetyl-CoA <-> L-2-Acetamido-6-oxopimelate + CoA  (cytosol)
   Genes: wei:EQG49_11605

6. N-Succinyl-LL-2,6-diaminoheptanedioate amidohydrolase (rxn01973_c), EC 3.5.1.18
   N-Succinyl-L-2,6-diaminopimelate + H2O <-> Succinate + LL-2,6-Diaminopimelate  (cytosol)
   Genes: bpro:PMF13cell1_04810 or amyc:CU254_17075 or ooe:OEOE_0991 or cbol:CGC65_22070 or tep:TepRe1_0445

7. Ll-Dap Aminotransferase (rxn24414_c), EC 2.6.1.83
   LL-2,6-Diaminopimelate + 2-Oxoglutarate -> H2O + L-Glutamate + H+ + tetrahydrodipicolinate  (cytosol)
   Genes: cct:CC1_00840 or rix:RO1_22920

8. (S)-2,3,4,5-tetrahydropyridine-2,6-dicarboxylate:NAD(P)+ oxidoreductase (rxn27816_c), EC 1.3.1.26
   NAD + tetrahydrodipicolinate <-> Dihydrodipicolinate + NADH + H+  (cytosol)
   Genes: rgn:RGna_17295

9. (S)-2,3,4,5-tetrahydropyridine-2,6-dicarboxylate:NAD(P)+ oxidoreductase (rxn27815_c), EC 1.3.1.26
   NADP + tetrahydrodipicolinate <-> NADPH + H+ + Dihydrodipicolinate  (cytosol)
   Genes: rgn:RGna_17295

10. DAPE (rxn27789_c), EC 5.1.1.7
   LL-2,6-Diaminopimelate <-> meso-2,6-Diaminopimelate  (cytosol)
   Genes: rto:RTO_29490

11. DAP-decarboxylase (rxn27788_c), EC 4.1.1.20
   meso-2,6-Diaminopimelate + H+ -> L-Lysine + CO2  (cytosol)
   Genes: ssil:SOLI23_04070 or caer:CSV91_01285 or csci:HDCHBGLK_02900

12. meso-2,6-diaminoheptanedioate:NADP+ oxidoreductase (deaminating) (rxn01991_c), EC 1.4.1.16
   H2O + NADP + meso-2,6-Diaminopimelate <-> L-2-Amino-6-oxopimelate + NADPH + NH3 + H+  (cytosol)
   Genes: rgn:RGna_07830 or pdt:Prede_0951

13. Udp-N-Acetylmuramoyl-L-Alanyl-D-Glutamate:(L)-Meso-2,6-Diaminoheptanedioate Gamma-Ligase (Adp-Forming) (rxn02011_c), EC 6.3.2.13
   UDP-N-acetylmuramoyl-L-alanyl-D-glutamate + ATP + meso-2,6-Diaminopimelate -> UDP-N-acetylmuramoyl-L-alanyl-D-gamma-glutamyl-meso-2-6-diaminopimelate + ADP + Phosphate + H+  (cytosol)
   Genes: blab:EYS05_09320

14. UDP-N-acetylmuramoyl-L-alanyl-D-glutamyl-meso-2,6-diaminopimeloyl-D-alanyl-D-alanine synthetase (rxn13914_c), EC 6.3.2.10, 6.3.2.15
   Ala-Ala + UDP-N-acetylmuramoyl-L-alanyl-D-gamma-glutamyl-meso-2-6-diaminopimelate + ATP <-> UDP-N-acetylmuramoyl-L-alanyl-D-glutamyl-6-carboxy-L-lysyl-D-alanyl- D-alanine + ADP + Phosphate + H+  (cytosol)
   Genes: halk:CUU95_12670 or dsf:UWK_01734 or cct:CC1_33090 or hmo:HM1_1592 or slac:SKTS_14590

Genes: halk:CUU95_12670, dsf:UWK_01734, cct:CC1_33090, hmo:HM1_1592, slac:SKTS_14590, wei:EQG49_11605, boa:Bovatus_02363, ssm:Spirs_3683, bpro:PMF13cell1_04093, cdrk:B9W14_12950, clj:CLJU_c29430, byl:A4V09_06330, psor:RSJ16_02955, clb:Clo1100_2190, mas:Mahau_2250, bsy:I653_04775, rgn:RGna_17295, ssil:SOLI23_04070, caer:CSV91_01285, csci:HDCHBGLK_02900, rgn:RGna_07830, pdt:Prede_0951, blab:EYS05_09320, stea:C0679_14595, bhu:bhn_I1653, lpil:LIP_0307, cct:CC1_00840, rix:RO1_22920, bpro:PMF13cell1_04810, amyc:CU254_17075, ooe:OEOE_0991, cbol:CGC65_22070, tep:TepRe1_0445, rto:RTO_29490